# S-Adenosyl-L-Methionine Biosynthesis (SMP0426561)

Organism: Actinobacillus pleuropneumoniae serovar 3 str. JL03
Category: Metabolite Pathway / Metabolic
Propagated by homology from SMP0000857

## Summary
S-adenosyl-L-methionine biosynthesis(SAM) is synthesized in the cytosol of the cell from L-methionine and ATP. This reaction is catalyzed by methionine adenosyltransferase. L methione is taken up from the environment through a complex reaction coupled transport and then proceeds too synthesize the s adenosylmethionine through a adenosylmethionine synthase. S-adenosylmethionine then interacts with a hydrogen ion through an adenosylmethionine decarboxylase resulting in a carbon dioxide and a S-adenosyl 3-methioninamine. This compound interacts with a putrescine through a spermidine synthase resulting in a spermidine, a hydrogen ion and a S-methyl-5'-thioadenosine. The latter compound is degraded by interacting with a water molecule through a 5' methylthioadenosine nucleosidase resulting in an adenine and a S-methylthioribose which is then release into the environment